molybdenum cofactor biosynthesis in Staphylococcus aureus subsp. aureus USA300
Subsystem of Staphylococcus aureus subsp. aureus USA300_TCH1516_GCF_000017085.1.seed (wupeng1998/PEAR), a genome-scale metabolic model of Staphylococcus aureus subsp. aureus USA300. It holds 6 reactions and 5 genes.
The model file names no subsystems; reactions are grouped by the subsystem or pathway that their identifiers have in BiGG, VMH, KEGG or MetaCyc, so a group may be only a fragment of its pathway.

reaction | equation | compartment | EC | gene rule | PMID
adenylyltransferase and sulfurtransferase MOCS3 | PPi + Carboxyadenylated-MPT-synthases -> ATP + MPT-Synthases [c0] | cytosol | 2.7.7.80 | WP_000076929.1 | -
thiocarboxylated molybdopterin synthase:cyclic pyranopterin monophosphate sulfurtransferase | Molybdopterin + 2 MPT-Synthases [c0] -> H2O + 8-amino-2,12,12-trihydroxy-4,4a,5a,6,9,10,11,11a,12,12a-decahydro-[1,3,2]dioxaphosphinino[4',5':5,6]pyrano[3,2-g]pteridine 2-oxide + 2 Thiocarboxylated-MPT-synthases | cytosol | 2.8.1.12 | WP_000808500.1 | -
rxn41896_c0 | H2O + 8-amino-2,12,12-trihydroxy-4,4a,5a,6,9,10,11,11a,12,12a-decahydro-[1,3,2]dioxaphosphinino[4',5':5,6]pyrano[3,2-g]pteridine 2-oxide + 2 Thiocarboxylated-MPT-synthases <-> 4 H+ + Molybdopterin + 2 C-terminal Gly-Gly residue | cytosol | 2.8.1.12 | WP_000808500.1 | -
rxn45996_c0 | H2O + (8S)-3',8-cyclo-7,8-dihydroguanosine 5'-triphosphate <-> PPi + 8-amino-2,12,12-trihydroxy-4,4a,5a,6,9,10,11,11a,12,12a-decahydro-[1,3,2]dioxaphosphinino[4',5':5,6]pyrano[3,2-g]pteridine 2-oxide | cytosol | 4.6.1.17 | WP_000134528.1 | -
rxn45425_c0 | S-Adenosyl-L-methionine + GTP + A(H2) <-> L-Methionine + H+ + 5'-Deoxyadenosine + an oxidized electron carrier + (8S)-3',8-cyclo-7,8-dihydroguanosine 5'-triphosphate | cytosol | 4.1.99.22 | WP_000230173.1 | -
adenylyl-molybdopterin:molybdate molybdate transferase (AMP-forming) | H+ + Molybdate + 5'-O-{[({[(5aR,8R,9aR)-2-amino-4-oxo-6-sulfanyl-7-sulfido-3,5,5a,8,9a,10-hexahydro-4H-pyrano[3,2-g]pteridin-8-yl]methoxy}phosphinato)oxy]phosphinato}adenosine -> H2O + AMP + Mo-molybdopterin | cytosol | 2.10.1.1 | WP_000259718.1 | -

Genes: WP_000808500.1, WP_000076929.1, WP_000230173.1, WP_000134528.1, WP_000259718.1